Pathway: Chloroalkane and chloroalkene degradation - Pseudomonas protegens Cab57
KEGG pathway ppro00625
Organism: Pseudomonas protegens Cab57 (Prokaryotes > Bacteria > other Gammaproteobacteria > Pseudomonas)
Genes are placed on KEGG's reference pathway by orthology. The organism may not use every step.
Class: Metabolism > Xenobiotics biodegradation and metabolism

Reactions:
- Formaldehyde => Formate. Formaldehyde + NAD+ + H2O <=> Formate + NADH + H+ (R00604, EC 1.2.1.46). Catalysed by glutathione-independent formaldehyde dehydrogenase: PPC_5670.
- 2-Chloroethanol => Chloroacetaldehyde. 2-Chloroethanol + 2 Ferricytochrome c <=> Chloroacetaldehyde + 2 Ferrocytochrome c + 2 H+ (R05285, EC 1.1.2.8). Catalysed by alcohol dehydrogenase (cytochrome c): pedE (PPC_2256), pedH (PPC_2261).
- Chloroacetaldehyde => Chloroacetic acid. Chloroacetaldehyde + NAD+ + H2O <=> Chloroacetic acid + NADH + H+ (R05286, EC 1.2.1.3). Catalysed by aldehyde dehydrogenase (NAD+): PPC_0846, xylC (PPC_3618), PPC_3788.
- trans-3-Chloro-2-propene-1-ol => trans-3-Chloroallyl aldehyde. trans-3-Chloro-2-propene-1-ol + NAD+ <=> trans-3-Chloroallyl aldehyde + NADH + H+ (R05233, EC 1.1.1.1). Catalysed by S-(hydroxymethyl)glutathione dehydrogenase / alcohol dehydrogenase: PPC_1239; alcohol dehydrogenase: PPC_1453.
- trans-3-Chloroallyl aldehyde => trans-3-Chloroacrylic acid. trans-3-Chloroallyl aldehyde + H2O <=> trans-3-Chloroacrylic acid + 2 H+ (R05237, EC 1.2.1.3). Catalysed by aldehyde dehydrogenase (NAD+): PPC_0846, xylC, PPC_3788.
- cis-3-Chloro-2-propene-1-ol => cis-3-Chloroallyl aldehyde. cis-3-Chloro-2-propene-1-ol + NAD+ <=> cis-3-Chloroallyl aldehyde + NADH + H+ (R05234, EC 1.1.1.1). Catalysed by S-(hydroxymethyl)glutathione dehydrogenase / alcohol dehydrogenase: PPC_1239; alcohol dehydrogenase: PPC_1453.
- cis-3-Chloroallyl aldehyde => cis-3-Chloroacrylic acid. cis-3-Chloroallyl aldehyde + H2O <=> cis-3-Chloroacrylic acid + 2 H+ (R05238, EC 1.2.1.3). Catalysed by aldehyde dehydrogenase (NAD+): PPC_0846, xylC, PPC_3788.
